Gut microbiome atlas model msp_0279: Exchange and demand reactions
Organism: Cloacibacillus porcorum (metagenomic species pangenome msp_0279)
136 reactions.

Boundary reactions, boundary, both ways: Cl-; Cu2+; Mg; Ca2+; H2O; H2; Fe2+; fe3; L-Arginine; L-Cysteine; L-Glutamate; L-Histidine; L-Methionine; L-Threonine; L-Tryptophan; L-Proline; Mn2+; Co2+; Folate; H+; Zn2+; L-Serine.

Boundary reactions, boundary, enters the system: Sulfate; Phosphate; Adenosine; AMP; Deoxyadenosine; Deoxycytidine; D-Ribose; Heme; HYXN; Inosine; LACT; L-Arabinose; Maltose; Niacin; Riboflavin; Sucrose; Thymidine; Thyminose; Uracil; Uridine; Nitrate; PAN; D-Fructose; D-Mannose; beta D-Galactose; Starch; Melibiose.

Boundary reactions, boundary, leaves the system: NH3; Biomass; Butyrate; D-Lactate; Ethanol; Formate; L-Lactate; Propionate; CO2; Acetate; Succinate; (S,S)-2,3-Butanediol; H2S; Acetaldehyde; Choline; Acetoacetate; Formaldehyde; Fumarate; indol; Isovaleric acid.

Boundary reactions, boundary, closed by default: Nitrite; O2; D-Glucose; Amylotriose; BIOT; Cytidine; Cytosine; D-Alanine; Deoxyguanosine; Deoxyinosine; Deoxyuridine; Glycerol; GSH; Guanine; Homocysteine; L-Alanine; L-Asparagine; L-Aspartate; L-Glutamine; L-Inositol; L-Isoleucine; L-Leucine; L-Lysine; L-Phenylalanine; L-Tyrosine; L-Valine; Ornithine; PPi; XAN; 5'-Deoxyadenosine; BET; Calomide; Carnosine; Cbl; Citrate; Cys-Gly; Dulcose; Glycine; Glycolaldehyde; Maltohexaose; Methanol; N-Acetyl-D-glucosamine; Putrescine; Sorbitol; Spermidine; Taurine; Thiamin; Oxidized glutathione; Adenine; Nicotinamide; 4-Hydroxybenzoate; D-Glutamate; N-Acetyl-D-mannosamine; Siroheme; Menaquinone 7; 2-Demethylmenaquinone 8; Menaquinone 8; Ubiquinone-8; ABEE; Nicotinamide ribonucleotide; 1,2-Diacyl-sn-glycerol dioctadecanoyl; Oxalate; L-Fucose; Amylose; Melitose; H2O2; Sulfite.